Selenocompound metabolism in Finegoldia magna
Subsystem of 1260.177 (emmamglass/PATHGENN), a genome-scale metabolic model of Finegoldia magna. It holds 8 reactions and 23 genes.
The model file names no subsystems; reactions are grouped by the subsystem or pathway that their identifiers have in BiGG, VMH, KEGG or MetaCyc, so a group may be only a fragment of its pathway.
Identifiers like brk:CWS35_01960 are KEGG genes, often of other species, which seem to stand in for this genome's matching genes.

- Selenate + ATP ⇌ PPi + Adenylylselenate in the cytosol. ATP:selenate adenylyltransferase (EC 2.7.7.4), encoded by brk:CWS35_01960 or hhl:Halha_2370 or pmob:HG718_01310 or ccm:Ccan_09130 or nmv:NITMOv2_0338 or gak:X907_0578 or ksc:CD178_02331.
- Selenocystathionine + H2O ⇌ NH3 + Pyruvate + Selenohomocysteine in the cytosol. Selenocystathionine L-homocysteine-lyase (deaminating) (EC 4.4.1.8), encoded by fno:Fnod_0217 or fma:FMG_1465 or ful:C4N20_03695.
- Selenohomocysteine + 5-Methyltetrahydropteroyltri-L-glutamate ⇌ Selenomethionine + Tetrahydropteroyltri-L-glutamate in the cytosol. 5-methyltetrahydropteroyltri-L-glutamate:L-selenohomocysteine Se-methyltransferase (EC 2.1.1.13, 2.1.1.14), encoded by fma:FMG_1311 or daa:AKL17_2636 or fma:FMG_0388.
- Selenomethionine + H2O ⇌ Methaneselenol + NH3 + 2-Oxobutyrate in the cytosol. Selenomethionine methanethiol-lyase (deaminating) (EC 4.4.1.1, 4.4.1.11), encoded by pen:PSEEN4515.
- Methylselenic acid + 2 NADPH + 3 H+ ⇌ Methaneselenol + 2 H2O + 2 NADP in the cytosol. methaneselenol:NADP+ oxidoreductase (EC 1.8.1.9), encoded by chy:CHY_0560 or hlc:CHINAEXTREME10590 or bts:Btus_0360 or pmn:PMN2A_0758 or fma:FMG_0437 or goq:ACH46_10195.
- Selenite + 3 NADPH + 4 H+ ⇌ 3 H2O + 3 NADP + Selenide in the cytosol. Hydrogen selenide:NADP+ oxidoreductase (EC 1.8.1.-, 1.8.1.9), encoded by chy:CHY_0560 or hlc:CHINAEXTREME10590 or bts:Btus_0360 or pmn:PMN2A_0758 or fma:FMG_0437 or goq:ACH46_10195.
- Selenide + H2O + ATP ⇌ Phosphate + AMP + H+ + Selenophosphate in the cytosol. Selenide,Water Dikinase (EC 2.7.9.3), encoded by cyt:cce_4341 or fma:FMG_0712.
- Selenophosphate + L-Seryl-tRNA(Sec) ⇌ L-Selenocysteinyl-tRNA(Sec) + Phosphate + 2 H+ in the cytosol. Selenocysteine synthase (EC 2.9.1.1), encoded by fma:FMG_0433.

Genes: brk:CWS35_01960, hhl:Halha_2370, pmob:HG718_01310, ccm:Ccan_09130, nmv:NITMOv2_0338, gak:X907_0578, ksc:CD178_02331, fma:FMG_0433, fma:FMG_1311, daa:AKL17_2636, fma:FMG_0388, fno:Fnod_0217, fma:FMG_1465, ful:C4N20_03695, cyt:cce_4341, fma:FMG_0712, chy:CHY_0560, hlc:CHINAEXTREME10590, bts:Btus_0360, pmn:PMN2A_0758, fma:FMG_0437, goq:ACH46_10195, pen:PSEEN4515